A KEGG organism pathway
Organism: Xanthomonas oryzae pv. oryzicola CFBP7342 (Prokaryotes > Bacteria > other Gammaproteobacteria > Xanthomonas)
Projected from a reference pathway through KEGG orthologs, so not all of it need apply to this organism.
Only part of this genome's gene assignments is listed here.

[Interactions and regulation (reference wiring, genes placed by orthology)]
  BE73_06605 [ampC] inhibits beta-Lactam antibiotics.
  beta-Lactam antibiotics inhibits BE73_18295 [mrcA], BE73_20895 [mrdA], BE73_20190 [ftsI] and the complex of BE73_09315 [acrA] + BE73_17660 [tolC]/BE73_15165 [oprM].
  BE73_05765 [penP] inhibits beta-Lactam antibiotics.

[Genes]
  BE73_06930: beta-hexosaminidase [K01207; EC 3.2.1.52]
  BE73_06605: beta-lactamase [K01467; EC 3.5.2.6]
  BE73_09315: GntR family transcriptional regulator [K03585]
  BE73_20190: cell division protein [K03587; EC 3.4.16.4]
  BE73_18295: peptidase [K05366; EC 2.4.99.28, 3.4.16.4]
  BE73_20895: penicillin-binding protein [K05515; EC 3.4.16.4]
  BE73_17660: membrane protein [K12340]
  BE73_05765: beta-lactamase [K17836; EC 3.5.2.6]
  BE73_15165: outer membrane channel protein [K18139]

Name of this pathway: beta-Lactam resistance - Xanthomonas oryzae pv. oryzicola CFBP7342
KEGG pathway xoz01501
Class: Human Diseases > Drug resistance: antimicrobial

[Modules complete in this genome]
  beta-Lactam resistance, Bla system (M00627)
